Vitamins and Cofactor Biosynthesis in Clostridium aerotolerans DSM 5434
Subsystem of EMBL GEMs Clostridium aerotolerans DSM 5434, a genome-scale metabolic model of Clostridium aerotolerans DSM 5434. It holds 6 reactions and 4 genes.
The model file names no subsystems; reactions are grouped by the subsystem or pathway that their identifiers have in BiGG, VMH, KEGG or MetaCyc, so a group may be only a fragment of its pathway.

1. Acyl Carrier Protein Synthase (ACPS), EC 3.6.1.-
   CoA + H2O → 2 H+ + Pantetheine 4'-phosphate + Adenosine 3',5'-bisphosphate  (cytosol)
   Genes: WP_026892274.1

2. Hydroxymethylpyrimidine kinase (CTP) (HMPK2)
   4-Amino-5-hydroxymethyl-2-methylpyrimidine + CTP → 4-Amino-2-methyl-5-phosphomethylpyrimidine + CDP + H+  (cytosol)
   Genes: WP_026892864.1

3. Hydroxymethylpyrimidine kinase (UTP) (HMPK3)
   4-Amino-5-hydroxymethyl-2-methylpyrimidine + UTP → 4-Amino-2-methyl-5-phosphomethylpyrimidine + H+ + UDP  (cytosol)
   Genes: WP_026892864.1

4. Hydroxymethylpyrimidine kinase (GTP) (HMPK4)
   4-Amino-5-hydroxymethyl-2-methylpyrimidine + GTP → 4-Amino-2-methyl-5-phosphomethylpyrimidine + GDP + H+  (cytosol)
   Genes: WP_026892864.1

5. 2C-methyl-D-erythritol 2,4 cyclodiphosphate dehydratase (MECDPDH4)
   2-C-methyl-D-erythritol 2,4-cyclodiphosphate + H+ + Ferredoxin (reduced form 4:2) → 1-hydroxy-2-methyl-2-(E)-butenyl 4-diphosphate + H2O + Ferredoxin (oxidized form 4:2)  (cytosol)
   Genes: WP_026890299.1

6. Phosphopantothenate-cysteine ligase (PPNCL), EC 6.3.2.5
   D-4'-Phosphopantothenate + CTP + L-Cysteine → N-((R)-4-Phosphopantothenoyl)-L-cysteine + CDP + H+ + Phosphate  (cytosol)
   Genes: WP_026890805.1